A KEGG organism pathway
Organism: Gimesia aquarii (Prokaryotes > Bacteria > Planctomycetota > Gimesia)
Genes are placed on KEGG's reference pathway by orthology. The organism may not use every step.
Only part of this genome's gene assignments is listed here. (part 3 of 6)

Reaction sequence 37 (genes listed for only part of it):
Step 3: UDP-3-O-(3-hydroxytetradecanoyl)-D-glucosamine <=> UDP-2,3-bis(3-hydroxytetradecanoyl)glucosamine. UDP-3-O-(3-hydroxytetradecanoyl)-D-glucosamine + (3R)-3-Hydroxytetradecanoyl-[acyl-carrier protein] <=> UDP-2,3-bis(3-hydroxytetradecanoyl)glucosamine + Acyl-carrier protein (R04550, EC 2.3.1.191). Catalysed by UDP-3-O-[3-hydroxymyristoyl] glucosamine N-acyltransferase: lpxD (V144x_46240).
Step 4: UDP-2,3-bis(3-hydroxytetradecanoyl)glucosamine <=> Lipid X. Reaction R04549.
Step 5: UDP-2,3-bis(3-hydroxytetradecanoyl)glucosamine + Lipid X <=> Lipid A disaccharide. UDP-2,3-bis(3-hydroxytetradecanoyl)glucosamine + Lipid X <=> UDP + Lipid A disaccharide (R04606, EC 2.4.1.182). Catalysed by lipid-A-disaccharide synthase: V144x_52890.
Step 6: Lipid A disaccharide <=> 2,3,2'3'-Tetrakis(3-hydroxytetradecanoyl)-D-glucosaminyl-1,6-beta-D-glucosamine 1,4'-bisphosphate. ATP + Lipid A disaccharide <=> ADP + 2,3,2'3'-Tetrakis(3-hydroxytetradecanoyl)-D-glucosaminyl-1,6-beta-D-glucosamine 1,4'-bisphosphate (R04657, EC 2.7.1.130). Catalysed by tetraacyldisaccharide 4'-kinase: lpxK (V144x_52530).
Step 7: 2,3,2'3'-Tetrakis(3-hydroxytetradecanoyl)-D-glucosaminyl-1,6-beta-D-glucosamine 1,4'-bisphosphate <=> 3-Deoxy-D-manno-octulosonyl-lipid IV(A). 2,3,2'3'-Tetrakis(3-hydroxytetradecanoyl)-D-glucosaminyl-1,6-beta-D-glucosamine 1,4'-bisphosphate + CMP-3-deoxy-D-manno-octulosonate <=> 3-Deoxy-D-manno-octulosonyl-lipid IV(A) + CMP (R04658, EC 2.4.99.12). Catalysed by 3-deoxy-D-manno-octulosonic-acid transferase: waaA (V144x_38580).
Step 8: 3-Deoxy-D-manno-octulosonyl-lipid IV(A) <=> KDO2-lipid IVA. 3-Deoxy-D-manno-octulosonyl-lipid IV(A) + CMP-3-deoxy-D-manno-octulosonate <=> KDO2-lipid IVA + CMP (R05074, EC 2.4.99.13). Catalysed by 3-deoxy-D-manno-octulosonic-acid transferase: waaA.
Step 9: KDO2-lipid IVA <=> Lauroyl-KDO2-lipid IV(A). Dodecanoyl-[acyl-carrier protein] + KDO2-lipid IVA <=> Lauroyl-KDO2-lipid IV(A) + Acyl-carrier protein (R05146, EC 2.3.1.241). Catalysed by Kdo2-lipid IVA lauroyltransferase/acyltransferase: htrB (V144x_48440).
Step 10: Lauroyl-KDO2-lipid IV(A) <=> KDO2-lipid A. Reaction R05075.

Reaction sequence 38 (genes listed for only part of it):
Step 1: L-Aspartate <=> 4-Phospho-L-aspartate. Reaction R00480 (lysC), as in step 1 of reaction sequence 5.
Step 2: 4-Phospho-L-aspartate <=> L-Aspartate 4-semialdehyde. Reaction R02291 (asd2), as in step 2 of reaction sequence 5.
Step 3: L-Aspartate 4-semialdehyde <=> L-Homoserine. L-Homoserine + NAD+ <=> L-Aspartate 4-semialdehyde + NADH + H+ (R01773, EC 1.1.1.3). Catalysed by homoserine dehydrogenase: hom (V144x_53440). Alternatively: L-Homoserine + NADP+ <=> L-Aspartate 4-semialdehyde + NADPH + H+ (R01775, EC 1.1.1.3). Catalysed by homoserine dehydrogenase: hom.
Step 4: L-Homoserine <=> O-Succinyl-L-homoserine. Succinyl-CoA + L-Homoserine <=> CoA + O-Succinyl-L-homoserine (R01777, EC 2.3.1.46). Catalysed by homoserine O-acetyltransferase/O-succinyltransferase: metX (V144x_12990).
Step 5: O-Succinyl-L-homoserine <=> L-Cystathionine. Reaction R03260.
Step 6: From the product of step 3: L-Homoserine <=> O-Phospho-L-homoserine. Reaction R01771.
Step 7: O-Phospho-L-homoserine <=> L-Cystathionine. Reaction R13363.
Step 8: L-Cystathionine <=> L-Homocysteine. L-Cystathionine + H2O <=> L-Homocysteine + Ammonia + Pyruvate (R01286, EC 4.4.1.13). Catalysed by cysteine-S-conjugate beta-lyase: metB (V144x_01090).
Step 9: L-Homocysteine <=> L-Methionine. 5-Methyltetrahydrofolate + L-Homocysteine <=> Tetrahydrofolate + L-Methionine (R00946, EC 2.1.1.13). Catalysed by 5-methyltetrahydrofolate--homocysteine methyltransferase: metH (V144x_28350). Alternatively: 5-Methyltetrahydropteroyltri-L-glutamate + L-Homocysteine <=> Tetrahydropteroyltri-L-glutamate + L-Methionine (R04405, EC 2.1.1.14). Catalysed by 5-methyltetrahydropteroyltriglutamate--homocysteine methyltransferase: metE (V144x_49330).

Reaction sequence 39 (genes listed for only part of it):
Step 1: D-Glyceraldehyde 3-phosphate + Pyruvate <=> 1-Deoxy-D-xylulose 5-phosphate. Pyruvate + D-Glyceraldehyde 3-phosphate <=> 1-Deoxy-D-xylulose 5-phosphate + CO2 (R05636, EC 2.2.1.7). Catalysed by 1-deoxy-D-xylulose-5-phosphate synthase: dxs_2 (V144x_44730).
Step 2: 1-Deoxy-D-xylulose 5-phosphate <=> 2-C-Methyl-D-erythritol 4-phosphate. 2-C-Methyl-D-erythritol 4-phosphate + NADP+ <=> 1-Deoxy-D-xylulose 5-phosphate + NADPH + H+ (R05688, EC 1.1.1.267). Catalysed by 1-deoxy-D-xylulose-5-phosphate reductoisomerase: dxr (V144x_11250).
Step 3: 2-C-Methyl-D-erythritol 4-phosphate <=> 4-(Cytidine 5'-diphospho)-2-C-methyl-D-erythritol. 2-C-Methyl-D-erythritol 4-phosphate + CTP <=> 4-(Cytidine 5'-diphospho)-2-C-methyl-D-erythritol + Diphosphate (R05633, EC 2.7.7.60). Catalysed by 2-C-methyl-D-erythritol 4-phosphate cytidylyltransferase: ispD (V144x_04730).
Step 4: 4-(Cytidine 5'-diphospho)-2-C-methyl-D-erythritol <=> 2-Phospho-4-(cytidine 5'-diphospho)-2-C-methyl-D-erythritol. 4-(Cytidine 5'-diphospho)-2-C-methyl-D-erythritol + ATP <=> 2-Phospho-4-(cytidine 5'-diphospho)-2-C-methyl-D-erythritol + ADP (R05634, EC 2.7.1.148). Catalysed by 4-diphosphocytidyl-2-C-methyl-D-erythritol kinase: ispE (V144x_12880).
Step 5: 2-Phospho-4-(cytidine 5'-diphospho)-2-C-methyl-D-erythritol <=> 2-C-Methyl-D-erythritol 2,4-cyclodiphosphate. 2-Phospho-4-(cytidine 5'-diphospho)-2-C-methyl-D-erythritol <=> 2-C-Methyl-D-erythritol 2,4-cyclodiphosphate + CMP (R05637, EC 4.6.1.12). Catalysed by 2-C-methyl-D-erythritol 2,4-cyclodiphosphate synthase: ispF (V144x_48340).
Step 6: 2-C-Methyl-D-erythritol 2,4-cyclodiphosphate <=> 1-Hydroxy-2-methyl-2-butenyl 4-diphosphate. 2-C-Methyl-D-erythritol 2,4-cyclodiphosphate + 2 Reduced ferredoxin <=> 1-Hydroxy-2-methyl-2-butenyl 4-diphosphate + H2O + 2 Oxidized ferredoxin (R08689, EC 1.17.7.1). Catalysed by (E)-4-hydroxy-3-methylbut-2-enyl-diphosphate synthase: ispG (V144x_09320). Alternatively: 1-Hydroxy-2-methyl-2-butenyl 4-diphosphate + H2O + Oxidized flavodoxin <=> 2-C-Methyl-D-erythritol 2,4-cyclodiphosphate + Reduced flavodoxin (R10859, EC 1.17.7.3). Catalysed by (E)-4-hydroxy-3-methylbut-2-enyl-diphosphate synthase: ispG.
Step 7: 1-Hydroxy-2-methyl-2-butenyl 4-diphosphate <=> Isopentenyl diphosphate. 1-Hydroxy-2-methyl-2-butenyl 4-diphosphate + 2 Reduced ferredoxin + 2 H+ <=> Isopentenyl diphosphate + 2 Oxidized ferredoxin + H2O (R05884, EC 1.17.7.4). Catalysed by 4-hydroxy-3-methylbut-2-en-1-yl diphosphate reductase: ispH (V144x_15830).
Step 8: Isopentenyl diphosphate <=> Dimethylallyl diphosphate. Reaction R01123.

Reaction sequence 40 (genes listed for only part of it):
Step 1: Malonyl-[acyl-carrier protein] <=> Malonyl-[acp] methyl ester. Reaction R09543.
Step 2: Malonyl-[acp] methyl ester <=> 3-Ketoglutaryl-[acp] methyl ester. Malonyl-[acp] methyl ester + Malonyl-[acyl-carrier protein] <=> 3-Ketoglutaryl-[acp] methyl ester + CO2 + Acyl-carrier protein (R10115, EC 2.3.1.179). Catalysed by 3-oxoacyl-[acyl-carrier-protein] synthase II: fabF_1, fabF_2, fabF_3, fabF_4, fabF_5, fabF_6.
Step 3: 3-Ketoglutaryl-[acp] methyl ester <=> 3-Hydroxyglutaryl-[acp] methyl ester. 3-Ketoglutaryl-[acp] methyl ester + NADPH + H+ <=> 3-Hydroxyglutaryl-[acp] methyl ester + NADP+ (R10116, EC 1.1.1.100). Catalysed by 3-oxoacyl-[acyl-carrier protein] reductase: fabG_1, phbB, fabG_10.
Step 4: 3-Hydroxyglutaryl-[acp] methyl ester <=> Enoylglutaryl-[acp] methyl ester. 3-Hydroxyglutaryl-[acp] methyl ester <=> Enoylglutaryl-[acp] methyl ester + H2O (R10117, EC 4.2.1.59). Catalysed by 3-hydroxyacyl-[acyl-carrier-protein] dehydratase: fabZ_1, fabZ_2, fabZ_3, fabZ_4.
Step 5: Enoylglutaryl-[acp] methyl ester <=> Glutaryl-[acp] methyl ester. Enoylglutaryl-[acp] methyl ester + NADPH + H+ <=> Glutaryl-[acp] methyl ester + NADP+ (R10118, EC 1.3.1.10). Catalysed by enoyl-[acyl-carrier protein] reductase I: fabI_1, fabI_2.
Step 6: Glutaryl-[acp] methyl ester <=> 3-Ketopimeloyl-[acp] methyl ester. Glutaryl-[acp] methyl ester + Malonyl-[acyl-carrier protein] <=> 3-Ketopimeloyl-[acp] methyl ester + CO2 + Acyl-carrier protein (R10119, EC 2.3.1.179). Catalysed by 3-oxoacyl-[acyl-carrier-protein] synthase II: fabF_1, fabF_2, fabF_3, fabF_4, fabF_5, fabF_6.
Step 7: 3-Ketopimeloyl-[acp] methyl ester <=> 3-Hydroxypimeloyl-[acp] methyl ester. 3-Ketopimeloyl-[acp] methyl ester + NADPH + H+ <=> 3-Hydroxypimeloyl-[acp] methyl ester + NADP+ (R10120, EC 1.1.1.100). Catalysed by 3-oxoacyl-[acyl-carrier protein] reductase: fabG_1, phbB, fabG_10.
Step 8: 3-Hydroxypimeloyl-[acp] methyl ester <=> Enoylpimeloyl-[acp] methyl ester. 3-Hydroxypimeloyl-[acp] methyl ester <=> Enoylpimeloyl-[acp] methyl ester + H2O (R10121, EC 4.2.1.59). Catalysed by 3-hydroxyacyl-[acyl-carrier-protein] dehydratase: fabZ_1, fabZ_2, fabZ_3, fabZ_4.
Step 9: Enoylpimeloyl-[acp] methyl ester <=> Pimeloyl-[acyl-carrier protein] methyl ester. Enoylpimeloyl-[acp] methyl ester + NADPH + H+ <=> Pimeloyl-[acyl-carrier protein] methyl ester + NADP+ (R10122, EC 1.3.1.10). Catalysed by enoyl-[acyl-carrier protein] reductase I: fabI_1, fabI_2.
Step 10: Pimeloyl-[acyl-carrier protein] methyl ester <=> Pimeloyl-[acyl-carrier protein]. Reaction R09725.

Reaction sequence 41 (genes listed for only part of it):
Step 1: L-Glutamyl-tRNA(Glu) <=> (S)-4-Amino-5-oxopentanoate. Reaction R04109 (hemA), as in step 2 of reaction sequence 36.
Step 2: (S)-4-Amino-5-oxopentanoate <=> 5-Aminolevulinate. Reaction R02272 (hemL, hemL1, kat), as in step 3 of reaction sequence 36.
Step 3: 5-Aminolevulinate <=> Porphobilinogen. Reaction R00036 (hemB), as in step 4 of reaction sequence 36.
Step 4: Porphobilinogen <=> Hydroxymethylbilane. Reaction R00084 (hemC), as in step 5 of reaction sequence 36.
Step 5: Hydroxymethylbilane <=> Uroporphyrinogen III. Reaction R03165 (nasF), as in step 6 of reaction sequence 36.
Step 6: Uroporphyrinogen III <=> Coproporphyrinogen III. Reaction R03197 (hemE), as in step 7 of reaction sequence 36.
Step 7: Coproporphyrinogen III <=> Coproporphyrin III. Coproporphyrinogen III + 3 Oxygen <=> Coproporphyrin III + 3 Hydrogen peroxide (R04178, EC 1.3.3.15). Catalysed by protoporphyrinogen/coproporphyrinogen III oxidase: hemY.
Step 8: Coproporphyrin III <=> Fe-coproporphyrin III. Fe-coproporphyrin III + 2 H+ <=> Coproporphyrin III + Fe2+ (R11329, EC 4.99.1.9). Catalysed by protoporphyrin/coproporphyrin ferrochelatase: hemH.
Step 9: Fe-coproporphyrin III <=> Heme. Reaction R11522.

Reaction sequence 42 (genes listed for only part of it):
Step 1: 5-Phospho-alpha-D-ribose 1-diphosphate <=> 1-(5-Phospho-D-ribosyl)-ATP. 1-(5-Phospho-D-ribosyl)-ATP + Diphosphate <=> ATP + 5-Phospho-alpha-D-ribose 1-diphosphate (R01071, EC 2.4.2.17). Catalysed by ATP phosphoribosyltransferase: hisG (V144x_14990).
Step 2: 1-(5-Phospho-D-ribosyl)-ATP <=> Phosphoribosyl-AMP. Reaction R04035.
Step 3: Phosphoribosyl-AMP <=> 5-(5-Phospho-D-ribosylaminoformimino)-1-(5-phosphoribosyl)-imidazole-4-carboxamide. Reaction R04037.
Step 4: 5-(5-Phospho-D-ribosylaminoformimino)-1-(5-phosphoribosyl)-imidazole-4-carboxamide <=> N-(5'-Phospho-D-1'-ribulosylformimino)-5-amino-1-(5''-phospho-D-ribosyl)-4-imidazolecarboxamide. Reaction R04640.
Step 5: N-(5'-Phospho-D-1'-ribulosylformimino)-5-amino-1-(5''-phospho-D-ribosyl)-4-imidazolecarboxamide <=> D-erythro-1-(Imidazol-4-yl)glycerol 3-phosphate. N-(5'-Phospho-D-1'-ribulosylformimino)-5-amino-1-(5''-phospho-D-ribosyl)-4-imidazolecarboxamide + L-Glutamine <=> D-erythro-1-(Imidazol-4-yl)glycerol 3-phosphate + 1-(5'-Phosphoribosyl)-5-amino-4-imidazolecarboxamide + L-Glutamate (R04558, EC 4.3.2.10). Catalysed by imidazole glycerol-phosphate synthase subunit HisF: hisF (V144x_56310); imidazole glycerol-phosphate synthase subunit HisH: hisH1 (V144x_47180).
Step 6: D-erythro-1-(Imidazol-4-yl)glycerol 3-phosphate <=> 3-(Imidazol-4-yl)-2-oxopropyl phosphate. D-erythro-1-(Imidazol-4-yl)glycerol 3-phosphate <=> 3-(Imidazol-4-yl)-2-oxopropyl phosphate + H2O (R03457, EC 4.2.1.19). Catalysed by imidazoleglycerol-phosphate dehydratase: hisB (V144x_51170).
Step 7: 3-(Imidazol-4-yl)-2-oxopropyl phosphate <=> L-Histidinol phosphate. L-Histidinol phosphate + 2-Oxoglutarate <=> 3-(Imidazol-4-yl)-2-oxopropyl phosphate + L-Glutamate (R03243, EC 2.6.1.9). Catalysed by histidinol-phosphate aminotransferase: hisC (V144x_51180).
Step 8: L-Histidinol phosphate <=> L-Histidinol. L-Histidinol phosphate + H2O <=> L-Histidinol + Orthophosphate (R03013, EC 3.1.3.15). Catalysed by histidinol-phosphatase: hisN_1 (V144x_34090).
Step 9: L-Histidinol <=> L-Histidinal. L-Histidinol + NAD+ <=> L-Histidinal + NADH + H+ (R03012, EC 1.1.1.23). Catalysed by histidinol dehydrogenase: hisD (V144x_36760).
Step 10: L-Histidinal <=> L-Histidine. L-Histidinal + H2O + NAD+ <=> L-Histidine + NADH + H+ (R01163, EC 1.1.1.23). Catalysed by histidinol dehydrogenase: hisD.

Reaction sequence 43 (genes listed for only part of it):
Step 1: GTP <=> 2,5-Diamino-6-(5-phospho-D-ribosylamino)pyrimidin-4(3H)-one. GTP + 4 H2O <=> Formate + 2,5-Diamino-6-(5-phospho-D-ribosylamino)pyrimidin-4(3H)-one + 2 Orthophosphate (R00425, EC 3.5.4.25). Catalysed by 3,4-dihydroxy 2-butanone 4-phosphate synthase / GTP cyclohydrolase II: ribBA (V144x_45990).
Step 2: 2,5-Diamino-6-(5-phospho-D-ribosylamino)pyrimidin-4(3H)-one <=> 5-Amino-6-(5'-phosphoribosylamino)uracil. 2,5-Diamino-6-(5-phospho-D-ribosylamino)pyrimidin-4(3H)-one + H2O <=> 5-Amino-6-(5'-phosphoribosylamino)uracil + Ammonia (R03459, EC 3.5.4.26). Catalysed by diaminohydroxyphosphoribosylaminopyrimidine deaminase / 5-amino-6-(5-phosphoribosylamino)uracil reductase: ribD (V144x_01070).
Step 3: 5-Amino-6-(5'-phosphoribosylamino)uracil <=> 5-Amino-6-(5'-phospho-D-ribitylamino)uracil. 5-Amino-6-(5'-phospho-D-ribitylamino)uracil + NADP+ <=> 5-Amino-6-(5'-phosphoribosylamino)uracil + NADPH + H+ (R03458, EC 1.1.1.193). Catalysed by diaminohydroxyphosphoribosylaminopyrimidine deaminase / 5-amino-6-(5-phosphoribosylamino)uracil reductase: ribD.
Step 4: 5-Amino-6-(5'-phospho-D-ribitylamino)uracil <=> 5-Amino-6-(1-D-ribitylamino)uracil. Reaction R07280.
Step 5: New starting compound: D-Ribulose 5-phosphate <=> L-3,4-Dihydroxybutan-2-one 4-phosphate. D-Ribulose 5-phosphate <=> L-3,4-Dihydroxybutan-2-one 4-phosphate + Formate (R07281, EC 4.1.99.12). Catalysed by 3,4-dihydroxy 2-butanone 4-phosphate synthase / GTP cyclohydrolase II: ribBA.
Step 6: 5-Amino-6-(1-D-ribitylamino)uracil + L-3,4-Dihydroxybutan-2-one 4-phosphate <=> 6,7-Dimethyl-8-(D-ribityl)lumazine. 5-Amino-6-(1-D-ribitylamino)uracil + L-3,4-Dihydroxybutan-2-one 4-phosphate <=> 6,7-Dimethyl-8-(D-ribityl)lumazine + 2 H2O + Orthophosphate (R04457, EC 2.5.1.78). Catalysed by 6,7-dimethyl-8-ribityllumazine synthase: ribH (V144x_21110).
Step 7: 6,7-Dimethyl-8-(D-ribityl)lumazine <=> Riboflavin. 2 6,7-Dimethyl-8-(D-ribityl)lumazine <=> Riboflavin + 5-Amino-6-(1-D-ribitylamino)uracil (R00066, EC 2.5.1.9). Catalysed by riboflavin synthase: ribE (V144x_03420).
Step 8: Riboflavin <=> FMN. Reaction R00549.
Step 9: FMN <=> FAD. Reaction R00161.

Reaction sequence 44 (genes listed for only part of it):
Step 1: Glycine <=> L-Serine. 5,10-Methylenetetrahydrofolate + Glycine + H2O <=> Tetrahydrofolate + L-Serine (R00945, EC 2.1.2.1). Catalysed by glycine hydroxymethyltransferase: glyA (V144x_36750).
Step 2: L-Serine <=> Hydroxypyruvate. L-Serine + Glyoxylate <=> Hydroxypyruvate + Glycine (R00588, EC 2.6.1.45). Catalysed by alanine-glyoxylate transaminase / serine-glyoxylate transaminase / serine-pyruvate transaminase: pucG (V144x_09650).
Step 3: Hydroxypyruvate <=> D-Glycerate. Reaction R01388.
Step 4: D-Glycerate <=> 2-Phospho-D-glycerate. D-Glycerate + ATP <=> 2-Phospho-D-glycerate + ADP (R08572, EC 2.7.1.165). Catalysed by glycerate 2-kinase: ttuD (V144x_48390).
Step 5: 2-Phospho-D-glycerate <=> Phosphoenolpyruvate. Reaction R00658 (eno_1, eno_2), as in step 9 of reaction sequence 7.
Step 6: Phosphoenolpyruvate <=> Oxaloacetate. Reaction R00345.
Step 7: Oxaloacetate <=> (S)-Malate. Reaction R00342 (mdh), as in step 8 of reaction sequence 10.
Step 8: (S)-Malate <=> L-Malyl-CoA. Reaction R01256.
Step 9: L-Malyl-CoA <=> Glyoxylate. Reaction R00473.
Step 10: Glyoxylate <=> Glycine. Reaction R00588 (pucG), as in step 2 of reaction sequence 44.

Reaction sequence 45 (genes listed for only part of it):
Step 1: UDP <=> dUDP. Reaction R02018 (nrdA, nrdB), as in step 7 of reaction sequence 6.
Step 2: dUDP <=> dUTP. Reaction R02331 (ndk), as in step 8 of reaction sequence 6.
Step 3: dUTP <=> dUMP. Reaction R02100.
Step 4: dUMP <=> dTMP. 5,10-Methylenetetrahydrofolate + dUMP + NADPH + H+ <=> Tetrahydrofolate + dTMP + NADP+ (R06613, EC 2.1.1.148). Catalysed by thymidylate synthase (FAD): thyX (V144x_04510).
Step 5: dTMP <=> dTDP. ATP + dTMP <=> ADP + dTDP (R02094, EC 2.7.4.9). Catalysed by dTMP kinase: tmk (V144x_00960).
Step 6: dTDP <=> dTTP. ATP + dTDP <=> ADP + dTTP (R02093, EC 2.7.4.6). Catalysed by nucleoside-diphosphate kinase: ndk.

Reaction sequence 46 (genes listed for only part of it):
Step 1: Sulfur-carrier protein <=> Adenylyl-[sulfur-carrier protein]. Reaction R07459.
Step 2: Adenylyl-[sulfur-carrier protein] <=> Thiocarboxy-[sulfur-carrier protein]. Reaction R07461.
Step 3: New starting compound: Glycine <=> Iminoglycine. Glycine + Oxygen <=> Iminoglycine + Hydrogen peroxide (R07463, EC 1.4.3.19). Catalysed by glycine oxidase: hcnC (V144x_37600).
Step 4: 1-Deoxy-D-xylulose 5-phosphate + Iminoglycine + Thiocarboxy-[sulfur-carrier protein] <=> 2-[(2R,5Z)-2-Carboxy-4-methylthiazol-5(2H)-ylidene]ethyl phosphate. 1-Deoxy-D-xylulose 5-phosphate + Iminoglycine + Thiocarboxy-[sulfur-carrier protein] <=> 2-[(2R,5Z)-2-Carboxy-4-methylthiazol-5(2H)-ylidene]ethyl phosphate + Sulfur-carrier protein + 2 H2O (R10247, EC 2.8.1.10). Catalysed by thiazole synthase: thiG (V144x_56830).
Step 5: 2-[(2R,5Z)-2-Carboxy-4-methylthiazol-5(2H)-ylidene]ethyl phosphate <=> 2-(2-Carboxy-4-methylthiazol-5-yl)ethyl phosphate. Reaction R09977.
Step 6: New starting compound: Aminoimidazole ribotide <=> 4-Amino-2-methyl-5-(phosphooxymethyl)pyrimidine. Aminoimidazole ribotide + S-Adenosyl-L-methionine <=> 4-Amino-2-methyl-5-(phosphooxymethyl)pyrimidine + 5'-Deoxyadenosine + L-Methionine + Formate + CO (R03472, EC 4.1.99.17). Catalysed by phosphomethylpyrimidine synthase: thiC (V144x_55840).
Step 7: 4-Amino-2-methyl-5-(phosphooxymethyl)pyrimidine <=> 4-Amino-5-hydroxymethyl-2-methylpyrimidine diphosphate. Reaction R04509.
Step 8: 4-Amino-5-hydroxymethyl-2-methylpyrimidine diphosphate + 2-(2-Carboxy-4-methylthiazol-5-yl)ethyl phosphate <=> Thiamin monophosphate. 4-Amino-5-hydroxymethyl-2-methylpyrimidine diphosphate + 2-(2-Carboxy-4-methylthiazol-5-yl)ethyl phosphate <=> Thiamin monophosphate + Diphosphate + CO2 (R10712, EC 2.5.1.3). Catalysed by thiamine-phosphate pyrophosphorylase: thiE (V144x_02210).
Step 9: Thiamin monophosphate <=> Thiamin diphosphate. ATP + Thiamin monophosphate <=> ADP + Thiamin diphosphate (R00617, EC 2.7.4.16). Catalysed by thiamine-monophosphate kinase: thiL (V144x_31680).

Reaction sequence 47 (genes listed for only part of it):
Step 1: Sedoheptulose 7-phosphate <=> D-glycero-beta-D-manno-Heptose 7-phosphate (R05645, EC 5.3.1.28). Catalysed by D-sedoheptulose 7-phosphate isomerase: gmhA.
Step 2: D-glycero-beta-D-manno-Heptose 7-phosphate <=> D-glycero-beta-D-manno-Heptose 1,7-bisphosphate. ATP + D-glycero-beta-D-manno-Heptose 7-phosphate <=> ADP + D-glycero-beta-D-manno-Heptose 1,7-bisphosphate (R05646, EC 2.7.1.167). Catalysed by D-beta-D-heptose 7-phosphate kinase / D-beta-D-heptose 1-phosphate adenosyltransferase: hldE (V144x_51270).
Step 3: D-glycero-beta-D-manno-Heptose 1,7-bisphosphate <=> D-glycero-beta-D-manno-Heptose 1-phosphate. D-glycero-beta-D-manno-Heptose 1,7-bisphosphate + H2O <=> D-glycero-beta-D-manno-Heptose 1-phosphate + Orthophosphate (R05647, EC 3.1.3.82). Catalysed by D-glycero-D-manno-heptose 1,7-bisphosphate phosphatase: gmhB.
Step 4: D-glycero-beta-D-manno-Heptose 1-phosphate <=> ADP-D-glycero-beta-D-manno-heptose. ATP + D-glycero-beta-D-manno-Heptose 1-phosphate <=> Diphosphate + ADP-D-glycero-beta-D-manno-heptose (R05644, EC 2.7.7.70). Catalysed by D-beta-D-heptose 7-phosphate kinase / D-beta-D-heptose 1-phosphate adenosyltransferase: hldE.
Step 5: ADP-D-glycero-beta-D-manno-heptose <=> ADP-L-glycero-beta-D-manno-heptose. Reaction R05176.

Reaction sequence 48 (genes listed for only part of it):
Step 1: L-Valine <=> 3-Methyl-2-oxobutanoic acid. Reaction R01214 (ilvE_1, dat, ilvE_2), as in step 5 of reaction sequence 3.
Step 2: 3-Methyl-2-oxobutanoic acid <=> 2-Dehydropantoate. 5,10-Methylenetetrahydrofolate + 3-Methyl-2-oxobutanoic acid + H2O <=> Tetrahydrofolate + 2-Dehydropantoate (R01226, EC 2.1.2.11). Catalysed by 3-methyl-2-oxobutanoate hydroxymethyltransferase: panB (V144x_34750).
Step 3: 2-Dehydropantoate <=> (R)-Pantoate. Reaction R02472.
Step 4: New starting compound: L-Aspartate <=> beta-Alanine. L-Aspartate <=> beta-Alanine + CO2 (R00489, EC 4.1.1.11, 4.1.1.15). Catalysed by aspartate 1-decarboxylase: panD (V144x_38270); glutamate decarboxylase: gadB (V144x_03700).
Step 5: (R)-Pantoate + beta-Alanine <=> Pantothenate. ATP + (R)-Pantoate + beta-Alanine <=> AMP + Diphosphate + Pantothenate (R02473, EC 6.3.2.1). Catalysed by pantoate--beta-alanine ligase: panC (V144x_46970).

Reaction sequence 49:
Step 1: Glycine + Lipoylprotein <=> [Protein]-S8-aminomethyldihydrolipoyllysine + CO2 (R03425, EC 1.4.4.2). Catalysed by glycine cleavage system P protein (glycine dehydrogenase) subunit 1: gcvPA (V144x_45810).
Step 2: [Protein]-S8-aminomethyldihydrolipoyllysine + Tetrahydrofolate <=> Dihydrolipoylprotein + 5,10-Methylenetetrahydrofolate + Ammonia (R04125, EC 2.1.2.10). Catalysed by glycine cleavage system T protein (aminomethyltransferase): gcvT_1 (V144x_44980).
Step 3: Dihydrolipoylprotein <=> Lipoylprotein. Dihydrolipoylprotein + NAD+ <=> Lipoylprotein + NADH + H+ (R03815, EC 1.8.1.4). Catalysed by dihydrolipoyl dehydrogenase: lpd, lpdA.
Step 4: From the substrate of step 2: Glycine + Tetrahydrofolate <=> Ammonia + 5,10-Methylenetetrahydrofolate. Glycine + Tetrahydrofolate + NAD+ <=> 5,10-Methylenetetrahydrofolate + Ammonia + CO2 + NADH + H+ (R01221, EC 1.4.1.27). Catalysed by glycine cleavage system P protein (glycine dehydrogenase) subunit 1: gcvPA; dihydrolipoyl dehydrogenase: lpd, lpdA; glycine cleavage system T protein (aminomethyltransferase): gcvT_1; glycine cleavage system H protein: gcvH_1 (V144x_15130), gcvH_2 (V144x_45800).

Reaction sequence 50:
Step 1: Nitrate <=> Nitrite. Nitrite + Acceptor + H2O <=> Nitrate + Reduced acceptor (R00798, EC 1.7.99.-). Catalysed by nitrate reductase (cytochrome): napA (V144x_45070). Alternatively: 2 Ferrocytochrome + Nitrate <=> 2 Ferricytochrome + Nitrite + H2O (R03071, EC 1.9.6.1). Catalysed by nitrate reductase (cytochrome): napA.
Step 2: Nitrite <=> Ammonia. Ammonia + 3 NAD+ + 2 H2O <=> Nitrite + 3 NADH + 3 H+ (R00787, EC 1.7.1.15). Catalysed by nitrite reductase (NADH) large subunit: nasD (V144x_29770). Alternatively: Ammonia + 2 H2O + 6 Ferricytochrome c <=> Nitrite + 6 Ferrocytochrome c + 6 H+ (R05712, EC 1.7.2.2). Catalysed by nitrite reductase (cytochrome c-552): nrfA (V144x_08580); cytochrome c nitrite reductase small subunit: nrfH (V144x_08590).

Reaction sequence 51 (genes listed for only part of it):
Step 1: Acetyl-CoA <=> Malonyl-CoA. ATP + Acetyl-CoA + HCO3- <=> ADP + Orthophosphate + Malonyl-CoA (R00742, EC 6.4.1.2). Catalysed by acetyl-CoA carboxylase, biotin carboxylase subunit: accC (V144x_54650); acetyl-CoA carboxylase carboxyl transferase subunit beta: accD (V144x_33610); acetyl-CoA carboxylase biotin carboxyl carrier protein: accB (V144x_54660).
Step 2: Malonyl-CoA <=> Malonyl-[acyl-carrier protein]. Malonyl-CoA + Acyl-carrier protein <=> CoA + Malonyl-[acyl-carrier protein] (R01626, EC 2.3.1.39). Catalysed by [acyl-carrier-protein] S-malonyltransferase: fabD (V144x_45500).
Step 3: From the substrate of step 1: Acetyl-CoA <=> Acetyl-[acyl-carrier protein]. Reaction R01624.
Step 4: Acetyl-[acyl-carrier protein] + Malonyl-[acyl-carrier protein] <=> Acetoacetyl-[acp]. Reaction R04355 (fabF_1, fabF_2, fabF_3, fabF_4, fabF_5, fabF_6), as in step 1 of reaction sequence 1.
Alternative to steps 3-4: Acetyl-CoA + Malonyl-[acyl-carrier protein] <=> Acetoacetyl-[acp]. Acetyl-CoA + Malonyl-[acyl-carrier protein] <=> Acetoacetyl-[acp] + CoA + CO2 (R10707, EC 2.3.1.180). Catalysed by 3-oxoacyl-[acyl-carrier-protein] synthase III: V144x_06040, fabH_2 (V144x_38550).

Reaction sequence 52 (genes listed for only part of it):
Step 1: D-Gluconic acid <=> 2-Dehydro-3-deoxy-D-gluconate. Reaction R01538.
Step 2: 2-Dehydro-3-deoxy-D-gluconate <=> 2-Dehydro-3-deoxy-6-phospho-D-gluconate. ATP + 2-Dehydro-3-deoxy-D-gluconate <=> ADP + 2-Dehydro-3-deoxy-6-phospho-D-gluconate (R01541, EC 2.7.1.45). Catalysed by 2-dehydro-3-deoxygluconokinase: kdgK_1 (V144x_00910).
Step 3: 2-Dehydro-3-deoxy-6-phospho-D-gluconate <=> D-Glyceraldehyde 3-phosphate + Pyruvate (R05605, EC 4.1.2.14). Catalysed by 2-dehydro-3-deoxyphosphogluconate aldolase / (4S)-4-hydroxy-2-oxoglutarate aldolase: kdgA (V144x_34240).
Step 4: D-Glyceraldehyde 3-phosphate <=> 3-Phospho-D-glyceroyl phosphate. Reaction R01061 (gapA), as in step 6 of reaction sequence 7.
Step 5: 3-Phospho-D-glyceroyl phosphate <=> 3-Phospho-D-glycerate. Reaction R01512 (pgk), as in step 7 of reaction sequence 7.

Reaction sequence 53 (genes listed for only part of it):
Step 1: GTP <=> (8S)-3',8-Cyclo-7,8-dihydroguanosine 5'-triphosphate. GTP + S-Adenosyl-L-methionine + Reduced acceptor <=> (8S)-3',8-Cyclo-7,8-dihydroguanosine 5'-triphosphate + 5'-Deoxyadenosine + L-Methionine + Acceptor (R09394, EC 4.1.99.22). Catalysed by GTP 3',8-cyclase: moaA_1 (V144x_07580).
Step 2: (8S)-3',8-Cyclo-7,8-dihydroguanosine 5'-triphosphate <=> Precursor Z. (8S)-3',8-Cyclo-7,8-dihydroguanosine 5'-triphosphate + H2O <=> Precursor Z + Diphosphate (R11372, EC 4.6.1.17). Catalysed by cyclic pyranopterin monophosphate synthase: moaC (V144x_49830).
Step 3: Precursor Z <=> Molybdopterin. Precursor Z + 2 Thiocarboxy-[sulfur-carrier protein] <=> Molybdopterin + 2 Sulfur-carrier protein (R09395, EC 2.8.1.12). Catalysed by molybdopterin synthase catalytic subunit: moaE (V144x_07570).
Step 4: Molybdopterin <=> Adenylated molybdopterin. ATP + Molybdopterin <=> Diphosphate + Adenylated molybdopterin (R09726, EC 2.7.7.75). Catalysed by molybdopterin adenylyltransferase: mog (V144x_22220).
Step 5: Adenylated molybdopterin <=> Molybdoenzyme molybdenum cofactor. Reaction R09735.

Reaction sequence 54 (genes listed for only part of it):
Step 1: Chorismate <=> 3-[(1-Carboxyvinyl)oxy]benzoate. Chorismate <=> 3-[(1-Carboxyvinyl)oxy]benzoate + H2O (R10666, EC 4.2.1.151). Catalysed by chorismate dehydratase: mqnA (V144x_52660).
Step 2: 3-[(1-Carboxyvinyl)oxy]benzoate <=> 6-Amino-6-deoxyfutalosine. S-Adenosyl-L-methionine + 3-[(1-Carboxyvinyl)oxy]benzoate + H2O <=> 6-Amino-6-deoxyfutalosine + L-Methionine + HCO3- (R10667, EC 2.5.1.120). Catalysed by aminodeoxyfutalosine synthase: mqnE_1 (V144x_11660).
Step 3: 6-Amino-6-deoxyfutalosine <=> Dehypoxanthine futalosine. Reaction R10668.
Step 4: Dehypoxanthine futalosine <=> Cyclic dehypoxanthine futalosine. Dehypoxanthine futalosine + S-Adenosyl-L-methionine <=> Cyclic dehypoxanthine futalosine + 5'-Deoxyadenosine + L-Methionine (R08588, EC 1.21.98.1). Catalysed by cyclic dehypoxanthinyl futalosine synthase: mqnE_2 (V144x_52650).
Step 5: Cyclic dehypoxanthine futalosine <=> 1,4-Dihydroxy-6-naphthoate. Cyclic dehypoxanthine futalosine <=> 1,4-Dihydroxy-6-naphthoate + Glycerone (R08589, EC 4.1.99.29). Catalysed by 5,8-dihydroxy-2-naphthoate synthase: mqnD (V144x_04630).

Reaction sequence 55 (genes listed for only part of it):
Step 1: Betaine <=> N,N-Dimethylglycine. Betaine + NADH + H+ + Oxygen <=> N,N-Dimethylglycine + NAD+ + Formaldehyde + H2O (R13016, EC 1.14.13.251). Catalysed by glycine betaine monooxygenase B: mphP (V144x_29780).
Step 2: N,N-Dimethylglycine <=> Sarcosine. Reaction R01564 or R01565 or R13028.
Step 3: Sarcosine <=> Glycine. Sarcosine + H2O + Oxygen <=> Glycine + Formaldehyde + Hydrogen peroxide (R00610, EC 1.5.3.1). Catalysed by sarcosine oxidase: soxA (V144x_46000).
Step 4: Glycine <=> L-Serine. Reaction R00945 (glyA), as in step 1 of reaction sequence 44.
Step 5: L-Serine <=> Pyruvate. L-Serine <=> Pyruvate + Ammonia (R00220, EC 4.3.1.19). Catalysed by threonine dehydratase: tdcB (V144x_12070).

Reaction sequence 56:
Step 1: D-Fructose 6-phosphate <=> D-Glucosamine 6-phosphate. L-Glutamine + D-Fructose 6-phosphate <=> L-Glutamate + D-Glucosamine 6-phosphate (R00768, EC 2.6.1.16). Catalysed by glutamine---fructose-6-phosphate transaminase (isomerizing): glmS (V144x_15820).

Name of this pathway: Metabolic pathways - Gimesia aquarii
KEGG pathway gaw01100
